KBase model GCF_000010625.1: Ubiquinone and other terpenoid-quinone biosynthesis
Organism: Microcystis aeruginosa NIES-843
16 reactions and 12 genes.
The model file names no subsystems; reactions are grouped by the subsystem or pathway that their identifiers have in BiGG, VMH, KEGG or MetaCyc, so a group may be only a fragment of its pathway.

- 4-Hydroxybenzoate + Solanesyl diphosphate <-> PPi + H+ + Nonaprenyl-4-hydroxybenzoate in the cytosol. solanesyl-diphosphate:4-hydroxybenzoate nonaprenyltransferase (EC 2.5.1.39), encoded by MAE_RS02950. KEGG R07273.
- 2-Oxoglutarate + L-Tyrosine <-> L-Glutamate + p-hydroxyphenylpyruvate in the cytosol. L-Tyrosine:2-oxoglutarate aminotransferase (EC 2.6.1.1, 2.6.1.5, 2.6.1.57), encoded by (MAE_RS13280 and MAE_RS15310) or MAE_RS12290. KEGG R00734.
- O2 + p-hydroxyphenylpyruvate <-> CO2 + Homogentisate in the cytosol. 4-Hydroxyphenylpyruvate:oxygen oxidoreductase (hydroxylating,decarboxylating) (EC 1.13.11.27), encoded by MAE_RS07625. KEGG R02521.
- 4-Hydroxybenzoate + Farnesylfarnesylgeraniol -> PPi + H+ + 3-Octaprenyl-4-hydroxybenzoate in the cytosol. all-trans-octaprenyl-diphosphate:4-hydroxybenzoate 3-octaprenyltransferase (EC 2.5.1.-, 2.5.1.39), encoded by MAE_RS02950. KEGG R05615.
- H+ + 3-Octaprenyl-4-hydroxybenzoate -> CO2 + 2-Octaprenylphenol in the cytosol. 3-octaprenyl-4-hydroxybenzoate carboxy-lyase (EC 4.1.1.-), encoded by MAE_RS05195 or MAE_RS20890. KEGG R04986.
- Chorismate <-> Isochorismate in the cytosol. Chorismate hydroxymutase (EC 5.4.4.2, 5.4.99.6), encoded by MAE_RS00895. KEGG R01717.
- 2-Oxoglutarate + H+ + Isochorismate -> CO2 + 2-Succinyl-5-enolpyruvyl-6-hydroxy-3-cyclohexene-1-carboxylate in the cytosol. 2-succinyl-5-enolpyruvyl-6-hydroxy-3-cyclohexene-1-carboxylate synthase (EC 2.2.1.9), encoded by MAE_RS11655. KEGG R08165.
- 2-Succinyl-5-enolpyruvyl-6-hydroxy-3-cyclohexene-1-carboxylate -> Pyruvate + SHCHC in the cytosol. 2-succinyl-6-hydroxy-2,4-cyclohexadiene-1-carboxylate synthase (EC 4.2.99.20), no gene assigned. KEGG R08166.
- SHCHC -> H2O + Succinylbenzoate in the cytosol. (1R,6R)-6-hydroxy-2-succinylcyclohexa-2,4-diene-1-carboxylate hydrolyase (2-succinylbenzoate-forming) (EC 4.2.1.113), encoded by MAE_RS25485. KEGG R04031.
- ATP + CoA + Succinylbenzoate -> PPi + AMP + H+ + Succinylbenzoyl-CoA in the cytosol. O-Succinylbenzoate:CoA ligase (AMP-forming) (EC 6.2.1.26), encoded by MAE_RS25480. KEGG R04030.
- Succinylbenzoyl-CoA -> CoA + 1-4-Dihydroxy-2-naphthoate in the cytosol. O-Succinylbenzoyl-CoA 1,4-dihydroxy-2-naphthoate-lyase (EC 4.1.3.36), encoded by MAE_RS19895. KEGG R04150.
- H+ + Succinylbenzoyl-CoA -> H2O + 1,4-Dihydroxy-2-naphthoyl-CoA in the cytosol. 4-(2-carboxyphenyl)-4-oxobutanoyl-CoA dehydratase (cyclizing) (EC 4.1.3.36), encoded by MAE_RS19895. KEGG R07263.
- S-Adenosyl-L-methionine + 2-Octaprenyl-6-methoxy-1,4-benzoquinone -> S-Adenosyl-homocysteine + H+ + 2-Octaprenyl-3-methyl-6-methoxy-1,4-benzoquinone in the cytosol. rxn03397_c0 (EC 2.1.1.201), no gene assigned. KEGG R04990.
- NADPH + O2 + H+ + 2-Octaprenyl-3-methyl-6-methoxy-1,4-benzoquinone -> H2O + NADP + 2-Octaprenyl-3-methyl-5-hydroxy-6-methoxy-1,4-benzoquinone in the cytosol. 2-Octaprenyl-3-methyl-6-methoxy-1,4-benzoquinone ,NADPH2:oxygen oxidoreductase (EC 1.14.13.-), no gene assigned. KEGG R06146.
- S-Adenosyl-L-methionine + 2-Octaprenyl-3-methyl-5-hydroxy-6-methoxy-1,4-benzoquinone -> S-Adenosyl-homocysteine + H+ + Ubiquinone-8 in the cytosol. 3-demethylubiquinone-9 3-o-methyltransferase (EC 2.1.1.64), no gene assigned. KEGG R05614.
- S-Adenosyl-L-methionine + 2-Octaprenyl-6-hydroxyphenol -> S-Adenosyl-homocysteine + H+ + 2-Octaprenyl-6-methoxyphenol in the cytosol. S-adenosyl-L-methionine:3-(all-trans-octaprenyl)benzene-1,2-diol 2-O-methyltransferase (EC 2.1.1.222), no gene assigned. KEGG R04988.

Genes: MAE_RS19895, MAE_RS02950, MAE_RS13280, MAE_RS15310, MAE_RS12290, MAE_RS07625, MAE_RS05195, MAE_RS20890, MAE_RS11655, MAE_RS25480, MAE_RS00895, MAE_RS25485